H. lacustris strain nies (asaldivar93/haematococcus_lacustris): G_Brassinosteroid biosynthesis
Organism: an organism or community that the file does not name
4 reactions and 3 genes.
The model file names no subsystems; reactions are grouped by the subsystem or pathway that their identifiers have in BiGG, VMH, KEGG or MetaCyc, so a group may be only a fragment of its pathway.

1. Delta5-3-ketosteroid isomerase
   campesterol → campest-4-en-3beta-ol  (cytoplasm)

2. 3-beta-hydroxysteroid dehydrogenase
   NAD(+) + campest-4-en-3beta-ol → H+ + NADH + campest-4-en-3-one  (cytoplasm)
   Genes: GFH10480.1 or GFH13078.1 or GFH14670.1

3. campestanol synthesis
   H+ + NADH + 5alpha-campestan-3-one → NAD(+) + Campestanol  (cytoplasm)

4. 6alpha-hydroxycampestanol dehydrogenase
   NAD(+) + 6alpha-hydroxycampestanol → H+ + NADH + 6-oxocampestanol  (cytoplasm)